Cardiolipin Biosynthesis CL(16:1(11Z)/16:1(11Z)/18:1(11Z)/20:1(13Z)) (SMP0011810, PW012668)

Organism: Saccharomyces cerevisiae
Category: Metabolite Pathway / Metabolic

Description
The biosynthesis of cardiolipin (CL) begins in the endoplasmic reticulum. Glycerone phosphate interacts with an NADPH resulting in the release of NADP and glycerol 3-phosphate. Glycerol 3-phosphate reacts with glycerol-3-phosphate O-acyltransferase resulting in the release of 1-acyl-sn-glycerol 3-phosphate (lysophosphatidic acid or LysoPA). The resulting compound reacts with an acyl-CoA via lysophosphatidate acyltransferase, resulting in the release of a phosphatidic acid (PA or 1,2-diacyl-sn-glycerol 3-phosphate). Phosphatidic acid is transported to the mitochondrial outer membrane. Once in, it gets transported into the mitochondrial inner membrane. The phosphatidic acid reacts with cytidine triphosphate through a phosphatidate cytidyltransferase resulting in the release of a CDP-diacylglycerol (CDP-DG). The resulting compound reacts with a glycerol 3-phosphate through a CDP-diacylglycerol-glycerol-3-phosphate 3-phosphatidyltransferase resulting in the release of cytidine monophosphate and phosphatidylglycerophosphate (PGP). PGP reacts with phosphatidylglycerophosphatase GEP4 resulting in the release of phosphatidylglycerol (PG). PG reacts with a CDP-DG through a cardiolipin synthase resulting in the release of CL and cytidine monophosphate. Cardiolipin remodelling begins with the removal of an acyl chain to form 1-monolysocardiolipin (1-MLCL) via the lipase Cld1p. This is followed by the enzyme Taz1p transferring an acyl chain from a phospholipid (e.g. phosphatidylcholine) to reform cardiolipin.

Steps
1. Hydrogen Ion + Glycerone phosphate + NADPH => NADP + Glycerol 3-phosphate
2. (2E)-Hexadecenoyl-CoA + Glycerol 3-phosphate => Coenzyme A + 1-palmitoylglycerol 3-phosphate; catalysed by Glycerol-3-phosphate O-acyltransferase (GPT2, SCT1)
3. Palmityl-CoA + 1-palmitoylglycerol 3-phosphate => Coenzyme A + PA(16:1(11Z)/16:1(11Z)); catalysed by oleoyl-CoA: lysophosphatidate acyltransferase (LOA1, ALE1, TGL4, SLC1, TGL5)
4. Transport: PA(16:1(11Z)/16:1(11Z)) [Mitochondrial Outer Membrane] => PA(16:1(11Z)/16:1(11Z)) [Inner Membrane]; transporter: Ups1/Mdm35p heterodimer (UPS1, MDM35)
5. Transport: PA(16:1(11Z)/16:1(11Z)) [Endoplasmic Reticulum] => PA(16:1(11Z)/16:1(11Z)) [Mitochondrial Outer Membrane]; transporter: ERMES COMPLEX (MMM1, MDM12, MDM10, MDM34)
6. Cytidine triphosphate + Hydrogen Ion + PA(16:1(11Z)/16:1(11Z)) => CDP-DG(16:1(11Z)/16:1(11Z)) + Pyrophosphate; catalysed by Phosphatidate cytidylyltransferase (CDS1, TAM41); EC 2.7.7.41
7. CDP-DG(16:1(11Z)/16:1(11Z)) + Glycerol 3-phosphate => Cytidine monophosphate + Hydrogen Ion + PGP(16:1(11Z)/16:1(11Z)); catalysed by CDP-diacylglycerol--glycerol-3-phosphate 3-phosphatidyltransferase (PGS1); EC 2.7.8.5
8. Water + PGP(16:1(11Z)/16:1(11Z)) => PG(16:1(11Z)/16:1(11Z)) + Phosphate; catalysed by Phosphatidylglycerophosphatase GEP4, mitochondrial (GEP4); EC 3.1.3.27
9. CDP-DG(18:1(11Z)/20:1(13Z)) + PG(16:1(11Z)/16:1(11Z)) => Cytidine monophosphate + CL(16:1(11Z)/16:1(11Z)/18:1(11Z)/20:1(13Z)) + Hydrogen Ion; catalysed by Cardiolipin synthase (CMP-forming) (CRD1); EC 2.7.8.41
10. CL(16:1(11Z)/16:1(11Z)/18:1(11Z)/20:1(13Z)) => CL(16:1(11Z)/16:1(11Z)/18:1(11Z)/20:1(13Z)) (the change is not specified)
11. CL(16:1(11Z)/16:1(11Z)/18:1(11Z)/20:1(13Z)) => 1-MLCL(0:0/16:0/16:0/16:0); catalysed by lipase Cldp1 (CENPK1137D_3078)
12. 1-MLCL(0:0/16:0/16:0/16:0) => 2-MLCL(16:0/16:0/16:0/0:0)
13. 2-MLCL(16:0/16:0/16:0/0:0) => 2-MLCL(16:0/16:0/16:0/0:0) (the change is not specified)
14. 2-MLCL(16:0/16:0/16:0/0:0) => CL(16:1(11Z)/16:1(11Z)/18:1(11Z)/20:1(13Z)); catalysed by transacylase Taz1p (CENPK1137D_1833)

Proteins
Glycerol-3-phosphate O-acyltransferase 2 (GPT2, P36148); Glycerol-3-phosphate O-acyltransferase 1 (SCT1, P32784); acyl-CoA:lyso-phospholipid acyltransferase (ALE1, Q08548); Probable 1-acyl-sn-glycerol-3-phosphate acyltransferase (SLC1, P33333); Lipase 4 (TGL4, P36165); Lysophosphatidic acid:oleoyl-CoA acyltransferase 1 (LOA1, Q06508); Lipase 5 (TGL5, Q12043); CDP-diacylglycerol--glycerol-3-phosphate 3-phosphatidyltransferase (PGS1, P25578); Phosphatidate cytidylyltransferase, mitochondrial (TAM41, P53230); Phosphatidylglycerophosphatase GEP4, mitochondrial (GEP4, P38812); Protein UPS1, mitochondrial (UPS1, Q05776); Mitochondrial distribution and morphology protein 34 (MDM34, P53083); Phosphatidate cytidylyltransferase (CDS1, P38221); Mitochondrial distribution and morphology protein 35 (MDM35, O60200); Maintenance of mitochondrial morphology protein 1 (MMM1, P41800); Mitochondrial distribution and morphology protein 10 (MDM10, P18409); Mitochondrial distribution and morphology protein 12 (MDM12, Q92328); Cardiolipin synthase (CMP-forming) (CRD1, Q07560); lipase Cldp1 (CENPK1137D_3078, N1P9W4); transacylase Taz1p (CENPK1137D_1833, N1NWI7)

Metabolites
(2E)-Hexadecenoyl-CoA; 1-MLCL(0:0/16:0/16:0/16:0); 1-palmitoylglycerol 3-phosphate; 2-MLCL(16:0/16:0/16:0/0:0); CDP-DG(16:1(11Z)/16:1(11Z)); CDP-DG(18:1(11Z)/20:1(13Z)); CL(16:1(11Z)/16:1(11Z)/18:1(11Z)/20:1(13Z)); Coenzyme A; Cytidine monophosphate; Cytidine triphosphate; Glycerol 3-phosphate; Glycerone phosphate; Hydrogen Ion; NADP; NADPH; PA(16:1(11Z)/16:1(11Z)); PG(16:1(11Z)/16:1(11Z)); PGP(16:1(11Z)/16:1(11Z)); Palmityl-CoA; Phosphate; Pyrophosphate; Water

References
PMID 24184646, PMID 8196651, PMID 7961476, PMID 15210723, PMID 7476212, PMID 8789261, PMID 9169874, PMID 11544256, PMID 8196765, PMID 24374639, PMID 7608137, PMID 1332308, PMID 8972579